Naphthalene degradation - Sulfolobus acidocaldarius Ron12/I
KEGG pathway sacr00626
Organism: Sulfolobus acidocaldarius Ron12/I (Prokaryotes > Archaea > Thermoproteota > Sulfolobus)
Projected from a reference pathway through KEGG orthologs, so not all of it need apply to this organism.
Only part of this genome's gene assignments is listed here.
Class: Metabolism > Xenobiotics biodegradation and metabolism

Reactions
- 1-Hydroxymethylnaphthalene => 1-Naphthaldehyde. 1-Hydroxymethylnaphthalene + NAD+ <=> 1-Naphthaldehyde + NADH + H+ (R06917, EC 1.1.1.1). Catalysed by alcohol dehydrogenase, propanol-preferring: SacRon12I_10245, SacRon12I_11080.
- (2-Naphthyl)methanol => 2-Naphthaldehyde. (2-Naphthyl)methanol + NAD+ <=> 2-Naphthaldehyde + NADH + H+ (R06927, EC 1.1.1.1). Catalysed by alcohol dehydrogenase, propanol-preferring: SacRon12I_10245, SacRon12I_11080.
